One subsystem of AGORA2 Escherichia coli P0299917 1, a genome-scale metabolic model of Escherichia coli P0299917 1, version 2.01: 29 reactions and 28 genes.

1. acyl-CoA dehydrogenase (Isobutiryl-CoA), EC 1.3.8.1
   2 isobutyryl-CoA(4-) + O2 → 2 2-Methylprop-2-enoyl-CoA + 2 H2O  (cytosol)
   Genes: ECP02999171_RS02180

2. dihydroxy-acid dehydratase (2,3-dihydroxy-3-methylbutanoate), EC 4.2.1.9
   (R)-2,3-Dihydroxy-3-methylbutanoate → 3-methyl-2-oxobutanoate + H2O  (cytosol)
   Genes: 1116047.3.4778.peg

3. 3-methyl-2-oxobutanoate synthase, EC 2.3.3.13, 4.1.3.12
   3-Carboxy-3-hydroxy-4-methylpentanoate + CoA + H+ ⇌ 3-methyl-2-oxobutanoate + Acetyl-CoA + H2O  (cytosol)
   Genes: 1116047.3.228.peg

4. Valine Transaminase, EC 2.6.1.42, 2.6.1.6
   2-Oxoglutarate + L-valine ⇌ 3-methyl-2-oxobutanoate + L-glutamate  (cytosol)
   Genes: 1116047.3.4777_18.peg

5. Valine-pyruvate aminotransferase, reversible, EC 2.6.1.66
   Pyruvate + L-valine ⇌ 3-methyl-2-oxobutanoate + L-alanine  (cytosol)
   Genes: 1116047.3.4560.peg

6. Isoleucine Transaminase, EC 2.6.1.42
   2-Oxoglutarate + L-isoleucine ⇌ 3-methyl-2-oxopentanoate + L-glutamate  (cytosol)
   Genes: 1116047.3.4777_18.peg

7. 2-oxoisovalerate dehydrogenase (acylating; 3-methyl-2-oxopentanoate), EC 1.2.1.25
   3-methyl-2-oxopentanoate + CoA + NAD+ → 2-methylbutanoyl-CoA(4-) + CO2 + NADH  (cytosol)

8. (S)-2-methylbutanoyl-CoA:oxygen 2,3-oxidoreductase, EC 1.3.8.1
   2 2-methylbutanoyl-CoA(4-) + O2 → 2 2-methylcrotonoyl-CoA(4-) + 2 H2O  (cytosol)
   Genes: ECP02999171_RS02180

9. Leucine Transaminase, EC 2.6.1.42, 2.6.1.6, 2.6.1.67
   2-Oxoglutarate + L-leucine ⇌ 4-methyl-2-oxopentanoate + L-glutamate  (cytosol)
   Genes: 1116047.3.4777_18.peg

10. 2-oxoisovalerate dehydrogenase (acylating; 4-methyl-2-oxopentaoate), EC 1.2.1.25
   4-methyl-2-oxopentanoate + CoA + NAD+ ⇌ CO2 + Isovaleryl-CoA + NADH  (cytosol)

11. 3 hydroxyisobutyrate dehydrogenase, EC 1.1.1.31
   3-hydroxy-2-methylpropanoate + NAD+ → 2-methyl-3-oxopropanoate + H+ + NADH  (cytosol)
   Genes: ECP02999171_RS15340 or ECP02999171_RS24335

12. (2R,3S)-3-methylmalate:NAD+ oxidoreductase
   D-erythro-3-Methylmalate + NAD+ → 2-Oxobutanoate + CO2 + NADH  (cytosol)
   Genes: 1116047.3.227.peg

13. (S)-2-Aceto-2-hydroxybutanoate pyruvate-lyase (carboxylating), EC 2.2.1.6
   2-Oxobutanoate + Hydroxy ethyl Thiamin diphosphate ⇌ (S)-2-Aceto-2-hydroxybutanoate + Thiamine diphosphate  (cytosol)
   Genes: 1116047.3.233_6.peg or 1116047.3.234_7.peg or 1116047.3.4670_7.peg or 1116047.3.4671_6.peg or 1116047.3.4775_6.peg or 1116047.3.4776_7.peg

14. (S)-2-Aceto-2-hydroxybutanoate isomerase, EC 1.1.1.86, 5.4.99.3
   (S)-2-Aceto-2-hydroxybutanoate ⇌ (R)-3-Hydroxy-3-methyl-2-oxopentanoate  (cytosol)
   Genes: ECP02999171_RS23955

15. (R)-2,3-Dihydroxy-3-methylpentanoate:NADP+ oxidoreductase, EC 1.1.1.86
   (R)-2,3-Dihydroxy-3-methylpentanoate + NADP+ ⇌ (R)-3-Hydroxy-3-methyl-2-oxopentanoate + H+ + NADPH  (cytosol)
   Genes: ECP02999171_RS23955

16. ketol-acid reductoisomerase (2-Acetolactate), EC 1.1.1.86
   (S)-2-Aceto-2-hydroxybutanoate + H+ + NADPH ⇌ (R)-2,3-Dihydroxy-3-methylpentanoate + NADP+  (cytosol)
   Genes: 1116047.3.4781.peg

17. Dihydroxy-acid dehydratase (2,3-dihydroxy-3-methylpentanoate), EC 4.2.1.9
   (R)-2,3-Dihydroxy-3-methylpentanoate → 3-methyl-2-oxopentanoate + H2O  (cytosol)
   Genes: 1116047.3.4778.peg

18. pyruvatethiamin diphosphate acetaldehydetransferase, EC 2.2.1.6
   H+ + Pyruvate + Thiamine diphosphate → CO2 + Hydroxy ethyl Thiamin diphosphate  (cytosol)
   Genes: ((ECP02999171_RS01195 or ECP02999171_RS23930 or ECP02999171_RS23330) and (ECP02999171_RS23335 or ECP02999171_RS23925 or ECP02999171_RS01190)) or ECP02999171_RS01375

19. 2-Acetolactate pyruvate-lyase (carboxylating), EC 2.2.1.6
   (S)-2-Acetolactate + Thiamine diphosphate ⇌ Hydroxy ethyl Thiamin diphosphate + Pyruvate  (cytosol)
   Genes: 1116047.3.233_6.peg or 1116047.3.234_7.peg or 1116047.3.4670_7.peg or 1116047.3.4671_6.peg or 1116047.3.4775_6.peg or 1116047.3.4776_7.peg

20. Lipoamide synthase, EC 1.2.4.1
   S-Acetyldihydrolipoamide + Thiamine diphosphate → Hydroxy ethyl Thiamin diphosphate + lipoamide  (cytosol)
   Genes: ECP02999171_RS01375

21. 3-isopropylmalate dehydrogenase (EC 1.1.1.85)
   3-Carboxy-2-hydroxy-4-methylpentanoate + NAD+ ⇌ 3-Carboxy-4-methyl-2-oxopentanoate + H+ + NADH  (cytosol)
   Genes: 1116047.3.227.peg

22. 2-Oxo-4-methyl-3-carboxypentanoate decarboxylation, EC 1.1.1.85
   3-Carboxy-4-methyl-2-oxopentanoate + H+ → 4-methyl-2-oxopentanoate + CO2  (cytosol)

23. 3-isopropylmalate dehydratase, EC 4.2.1.33
   3-Carboxy-2-hydroxy-4-methylpentanoate ⇌ 2-Isopropylmaleate + H2O  (cytosol)
   Genes: 1116047.3.225_16.peg or 1116047.3.226_15.peg

24. 2-isopropylmalate hydratase, EC 4.2.1.33
   2-Isopropylmaleate + H2O ⇌ 3-Carboxy-3-hydroxy-4-methylpentanoate  (cytosol)
   Genes: 1116047.3.225_16.peg or 1116047.3.226_15.peg

25. ketol-acid reductoisomerase (2,3-dihydroxy-3-methylbutanoate), EC 1.1.1.86
   (R)-2,3-Dihydroxy-3-methylbutanoate + NADP+ ⇌ (S)-2-Acetolactate + H+ + NADPH  (cytosol)
   Genes: 1116047.3.4781.peg

26. (S)-2-Acetolactate isomerase, EC 5.4.99.3, 1.1.1.86
   (S)-2-Acetolactate ⇌ 2-Oxo-3-hydroxyisovalerate  (cytosol)
   Genes: 1116047.3.4781.peg

27. ketol-acid reductoisomerase (2,3-dihydroxy-3-methylbutanoate), EC 1.1.1.86
   (R)-2,3-Dihydroxy-3-methylbutanoate + NADP+ ⇌ 2-Oxo-3-hydroxyisovalerate + H+ + NADPH  (cytosol)
   Genes: 1116047.3.4781.peg

28. 2-Methylacetyl-CoA thiolase, EC 2.3.1.16
   2-methylacetoacetyl-CoA(4-) + CoA → Acetyl-CoA + Propanoyl-CoA  (cytosol)
   Genes: ECP02999171_RS15345 or ECP02999171_RS24330

29. Methylmalonyl Coenzyme A Decarboxylase, EC 4.1.1.9
   H+ + (S)-methylmalonyl-CoA(5-) → CO2 + Propanoyl-CoA  (cytosol)
   Genes: ECP02999171_RS18490

Subsystem: Valine, leucine, and isoleucine metabolism